# Cardiolipin Biosynthesis CL(i-14:0/i-15:0/i-21:0/a-15:0)[rac] (SMP0512373, PW539096)

Organism: Mus musculus
Category: Metabolite Pathway / Metabolic
Propagated by homology from PW450564

## Description
Cardiolipin (CL) is an important component of the inner mitochondrial membrane where it constitutes about 20% of the total lipid composition. It is essential for the optimal function of numerous enzymes that are involved in mitochondrial energy metabolism (Wikipedia). Cardiolipin biosynthesis occurs mainly in the mitochondria, but there also exists an alternative synthesis route for CDP-diacylglycerol that takes place in the endoplasmic reticulum. This second route may supplement this pathway. All membrane-localized enzymes are coloured dark green in the image. First, dihydroxyacetone phosphate (or glycerone phosphate) from glycolysis is used by the cytosolic enzyme glycerol-3-phosphate dehydrogenase [NAD(+)] to synthesize sn-glycerol 3-phosphate. Second, the mitochondrial outer membrane enzyme glycerol-3-phosphate acyltransferase esterifies an acyl-group to the sn-1 position of sn-glycerol 3-phosphate to form 1-acyl-sn-glycerol 3-phosphate (lysophosphatidic acid or LPA). Third, the enzyme 1-acyl-sn-glycerol-3-phosphate acyltransferase converts LPA into phosphatidic acid (PA or 1,2-diacyl-sn-glycerol 3-phosphate) by esterifying an acyl-group to the sn-2 position of the glycerol backbone. PA is then transferred to the inner mitochondrial membrane to continue cardiolipin synthesis. Fourth, magnesium-dependent phosphatidate cytidylyltransferase catalyzes the conversion of PA into CDP-diacylglycerol. Fifth, CDP-diacylglycerol--glycerol-3-phosphate 3-phosphatidyltransferase synthesizes phosphatidylglycerophosphate (PGP). Sixth, phosphatidylglycerophosphatase and protein-tyrosine phosphatase dephosphorylates PGP to form phosphatidylglycerol (PG). Last, cardiolipin synthase catalyzes the synthesis of cardiolipin by transferring a phosphatidyl group from a second CDP-diacylglycerol to PG. It requires a divalent metal cation cofactor.

## Reactions among these elements
1. Dihydroxyacetone phosphate + NADH => Glycerol 3-phosphate + NAD; enzyme: Glycerol-3-phosphate dehydrogenase [NAD(+)], cytoplasmic (Gpd1)
2. Isotetradecanoyl-CoA + Glycerol 3-phosphate => Coenzyme A + LysoPA(i-14:0/0:0); enzyme: Glycerol-3-phosphate acyltransferase
3. LysoPA(i-14:0/0:0) + Isopentadecanoyl-CoA => PA(i-14:0/i-15:0) + Coenzyme A; enzyme: 1-Acyl-sn-glycerol-3-phosphate acyltransferase epsilon
4. Cytidine triphosphate + PA(i-14:0/i-15:0) => Pyrophosphate + CDP-DG(i-14:0/i-15:0); enzyme: Phosphatidate cytidylyltransferase 2
5. CDP-DG(i-14:0/i-15:0) + Glycerol 3-phosphate => PGP(i-14:0/i-15:0) + Cytidine monophosphate; enzyme: CDP-diacylglycerol--glycerol-3-phosphate 3-phosphatidyltransferase, mitochondrial

## Proteins
Glycerol-3-phosphate dehydrogenase [NAD(+)], cytoplasmic (Gpd1, P13707); Glycerol-3-phosphate dehydrogenase [NAD(+)], cytoplasmic (Gpd1, Q5DTS5); 1-Acyl-sn-glycerol-3-phosphate acyltransferase epsilon (Agpat5, Q9D1E8); 1-acyl-sn-glycerol-3-phosphate acyltransferase epsilon (Agpat5, Q8CGN6); Phosphatidate cytidylyltransferase 2 (Cds2, Q99L43); Phosphatidate cytidylyltransferase 2 (Cds2, Q6NSU1); CDP-diacylglycerol--glycerol-3-phosphate 3-phosphatidyltransferase, mitochondrial (Pgs1, Q8BHF7); CDP-diacylglycerol--glycerol-3-phosphate 3-phosphatidyltransferase, mitochondrial (Pgs1, Q8R4R7); Phosphatidylglycerophosphatase and protein-tyrosine phosphatase 1 (Ptpmt1, Q66GT5); Phosphatidylglycerophosphatase and protein-tyrosine phosphatase 1 (Ptpmt1, Q9D622); Glycerol-3-phosphate acyltransferase; Cardiolipin synthase

## Genes in the diagram
Gpam, Crls1

## Metabolites
CDP-DG(i-14:0/i-15:0); CDP-DG(i-21:0/a-15:0); Coenzyme A; Cytidine monophosphate; Cytidine triphosphate; Dihydroxyacetone phosphate; Glycerol 3-phosphate; Hydrogen Ion; Isopentadecanoyl-CoA; Isotetradecanoyl-CoA; LysoPA(i-14:0/0:0); NAD; NADH; PA(i-14:0/i-15:0); PG(16:0/16:0); PGP(i-14:0/i-15:0); Phosphate; Pyrophosphate; Water

## References
PMID 3027100, PMID 3755721, PMID 3015943, PMID 1721057, PMID 16682971, PMID 16141072